De Novo Triacylglycerol Biosynthesis TG(i-19:0/i-22:0/a-13:0) (SMP0039791, PW040695)

Organism: Homo sapiens
Category: Metabolic

Summary:
A triglyceride (TG, triacylglycerol, TAG, or triacylglyceride) is an ester derived from glycerol and three fatty acids. Triglycerides are the main constituents of body fat in humans and other animals, as well as vegetable fat. They are also present in the blood to enable the bidirectional transference of adipose fat and blood glucose from the liver, and are a major component of human skin oils. (Wikipedia) De novo biosynthesis of triglycerides is also known as the phosphatidic acid pathway, and it is mainly associated with the liver and adipose tissue. All membrane-localized enzymes are coloured dark green in the image. First, dihydroxyacetone phosphate (or glycerone phosphate) from glycolysis is used by the cytosolic enzyme glycerol-3-phosphate dehydrogenase [NAD(+)] to synthesize sn-glycerol 3-phosphate. Second, the mitochondrial outer membrane enzyme glycerol-3-phosphate acyltransferase esterifies an acyl-group to the sn-1 position of sn-glycerol 3-phosphate to form 1-acyl-sn-glycerol 3-phosphate (lysophosphatidic acid or LPA). The next three steps are localized to the endoplasmic reticulum membrane. The enzyme 1-acyl-sn-glycerol-3-phosphate acyltransferase converts LPA into phosphatidic acid (1,2-diacyl-sn-glycerol 3-phosphate) by esterifying an acyl-group to the sn-2 position of the glycerol backbone. Next, magnesium-dependent phosphatidate phosphatase catalyzes the conversion of phosphatidic acid into diacylglycerol. Last, the enzyme diacylglycerol O-acyltransferase synthesizes triacylglycerol from diacylglycerol and a fatty acyl-CoA.

Steps:
1. NADH + Dihydroxyacetone phosphate + Hydrogen Ion => NAD + Glycerol 3-phosphate; catalyst: Glycerol-3-phosphate dehydrogenase [NAD(+)], cytoplasmic (GPD1)
2. Isononadecanoyl-CoA + Glycerol 3-phosphate => Coenzyme A + LPA(i-19:0/0:0); catalyst: Glycerol-3-phosphate acyltransferase 1, mitochondrial (GPAM)
3. LPA(i-19:0/0:0) + Isodocosanoyl-CoA => Coenzyme A + PA(i-19:0/i-22:0); catalyst: 1-acyl-sn-glycerol-3-phosphate acyltransferase alpha (AGPAT1)
4. Water + PA(i-19:0/i-22:0) => DG(i-19:0/i-22:0/0:0) + Phosphate; catalyst: Phosphatidate phosphatase LPIN1 (LPIN1)
5. Anteisotridecanoyl-CoA + DG(i-19:0/i-22:0/0:0) => Coenzyme A + TG(i-19:0/i-22:0/a-13:0); catalyst: Diacylglycerol O-acyltransferase 1 (DGAT1)

Linked pathways:
Glycolysis via Dihydroxyacetone phosphate

Proteins:
Glycerol-3-phosphate acyltransferase 1, mitochondrial (GPAM, Q9HCL2); Glycerol-3-phosphate dehydrogenase [NAD(+)], cytoplasmic (GPD1, P21695); 1-acyl-sn-glycerol-3-phosphate acyltransferase alpha (AGPAT1, Q99943); Diacylglycerol O-acyltransferase 1 (DGAT1, O75907); Phosphatidate phosphatase LPIN1 (LPIN1, Q14693)

Metabolites:
Anteisotridecanoyl-CoA; Coenzyme A; DG(i-19:0/i-22:0/0:0); Dihydroxyacetone phosphate; Glycerol 3-phosphate; Hydrogen Ion; Isodocosanoyl-CoA; Isononadecanoyl-CoA; LPA(i-19:0/0:0); NAD; NADH; PA(i-19:0/i-22:0); Phosphate; TG(i-19:0/i-22:0/a-13:0); Water

References:
PMID 18238778, PMID 21873652, PMID 16214399, PMID 8944226, PMID 24549054, PMID 7772607, PMID 14702039, PMID 17974005